GCA_000165735.1 (dienerlab/2026_strain_course): mycolate biosynthesis
Organism: an organism or community that the file does not name
64 reactions and 6 genes.

reaction | equation | compartment | EC | gene rule | PMID
Propanoyl-CoA:carbon-dioxide ligase (ADP-forming) | ATP + H2CO3 + Propionyl-CoA -> Phosphate + H+ + ADP + D-methylmalonyl-CoA | cytosol | 6.4.1.3 | GL538208_1_771 | -
Butyryl-[acyl-carrier protein]:malonyl-CoA C-acyltransferase(decarboxylating, oxoacyl- and enoyl-reducing) | H+ + NADH + But-2-enoyl-[acyl-carrier protein] -> NAD + Butyryl-ACP | cytosol | 2.3.1.85, 2.3.1.86 | GL538208_1_295 | -
butyryl-[acyl-carrier protein]:malonyl-[acyl-carrier-protein] C-acyltransferase (decarboxylating) | H+ + Butyryl-ACP + Malonyl-acyl-carrierprotein- -> CO2 + 3-Oxohexanoyl-[acp] + ACP | cytosol | 2.3.1.179, 2.3.1.41 | GL538181_1_27 or GL538181_1_30 or GL538181_1_32 or GL538208_1_295 | -
(3R)-3-Hydroxyhexanoyl-[acyl-carrier-protein]:NADP+ oxidoreductase | NADP + D-3-Hydroxyhexanoyl-[acp] <-> H+ + NADPH + 3-Oxohexanoyl-[acp] | cytosol | 1.1.1.100 | GL538181_1_30 or GL538208_1_295 | -
acetyl-CoA:[acyl-carrier-protein] S-acetyltransferase | Acetyl-CoA + ACP <-> CoA + Acetyl-ACP | cytosol | 2.3.1.180 | GL538181_1_30 or GL538181_1_32 or GL538208_1_295 | -
Acyl-[acyl-carrier-protein]:malonyl-[acyl-carrier-protein] C-acyltransferase (decarboxylating) | H+ + Malonyl-acyl-carrierprotein- + Acetyl-ACP -> CO2 + Acetoacetyl-ACP + ACP | cytosol | 2.3.1.179, 2.3.1.41 | GL538181_1_27 or GL538181_1_30 or GL538181_1_32 or GL538208_1_295 | -
(3R)-3-Hydroxybutanoyl-[acyl-carrier protein]:NADP+ oxidoreductase | NADP + (R)-3-Hydroxybutanoyl-[acyl-carrier protein] <-> H+ + NADPH + Acetoacetyl-ACP | cytosol | 1.1.1.100 | GL538181_1_30 or GL538208_1_295 | -
Malonyl-CoA:[acyl-carrier-protein] S-malonyltransferase | Malonyl-CoA + ACP -> CoA + Malonyl-acyl-carrierprotein- | cytosol | 2.3.1.39 | GL538181_1_30 or GL538181_1_31 or GL538208_1_295 | -
Octanoyl-[acyl-carrier protein]:malonyl-[acyl-carrier-protein] C-acyltransferase (decarboxylating) | H+ + Octanoyl-ACP + Malonyl-acyl-carrierprotein- -> CO2 + 3-oxodecanoyl-acp + ACP | cytosol | 2.3.1.179, 2.3.1.41 | GL538181_1_27 or GL538181_1_30 or GL538181_1_32 or GL538208_1_295 | -
(3R)-3-Hydroxydecanoyl-[acyl-carrier-protein]:NADP+ oxidoreductase | H+ + NADPH + 3-oxodecanoyl-acp -> NADP + (R)-3-Hydroxydecanoyl-[acyl-carrier protein] | cytosol | 1.1.1.100 | GL538181_1_30 or GL538208_1_295 | -
(3R)-3-Hydroxybutanoyl-[acyl-carrier-protein] hydro-lyase | (R)-3-Hydroxydecanoyl-[acyl-carrier protein] <-> H2O + (2E)-Decenoyl-[acp] | cytosol | 2.3.1.85, 2.3.1.86 | GL538181_1_30 or GL538208_1_295 | -
Decanoyl-[acyl-carrier protein]:malonyl-CoA C-acyltransferase(decarboxylating, oxoacyl- and enoyl-reducing) | H+ + NADH + (2E)-Decenoyl-[acp] -> NAD + Decanoyl-ACP | cytosol | 2.3.1.85, 2.3.1.86 | GL538208_1_295 | -
Decanoyl-[acyl-carrier protein]:malonyl-[acyl-carrier-protein] C-acyltransferase (decarboxylating) | H+ + Decanoyl-ACP + Malonyl-acyl-carrierprotein- -> CO2 + 3-oxododecanoyl-acp + ACP | cytosol | 2.3.1.179, 2.3.1.41 | GL538181_1_27 or GL538181_1_30 or GL538181_1_32 or GL538208_1_295 | -
(3R)-3-Hydroxydodecanoyl-[acyl-carrier-protein]:NADP+ oxidoreductase | NADP + D-3-Hydroxydodecanoyl-[acp] <-> H+ + NADPH + 3-oxododecanoyl-acp | cytosol | 1.1.1.100 | GL538181_1_30 or GL538208_1_295 | -
Tetradecanoyl-[acyl-carrier protein]:malonyl-[acyl-carrier-protein] C-acyltransferase (decarboxylating) | H+ + Myristoyl-ACP + Malonyl-acyl-carrierprotein- -> CO2 + 3-oxohexadecanoyl-acp + ACP | cytosol | 2.3.1.179, 2.3.1.41 | GL538181_1_27 or GL538181_1_30 or GL538181_1_32 or GL538208_1_295 | -
(3R)-3-Hydroxypalmitoyl-[acyl-carrier-protein]:NADP+ oxidoreductase | NADP + R-3-hydroxypalmitoyl-acyl-carrierprotein- <-> H+ + NADPH + 3-oxohexadecanoyl-acp | cytosol | 1.1.1.100 | GL538181_1_30 or GL538208_1_295 | -
dodecanoyl-[acyl-carrier-protein]:malonyl-[acyl-carrier-protein] C-acyltransferase (decarboxylating) | H+ + Dodecanoyl-ACP + Malonyl-acyl-carrierprotein- -> CO2 + 3-oxotetradecanoyl-acp + ACP | cytosol | 2.3.1.179, 2.3.1.41 | GL538181_1_27 or GL538181_1_30 or GL538181_1_32 or GL538208_1_295 | -
(3R)-3-Hydroxytetradecanoyl-[acyl-carrier-protein]:NADP+ oxidoreductase | NADP + HMA <-> H+ + NADPH + 3-oxotetradecanoyl-acp | cytosol | 1.1.1.100 | GL538181_1_30 or GL538208_1_295 | -
hexanoyl-[acyl-carrier protein]:malonyl-[acyl-carrier-protein] C-acyltransferase (decarboxylating) | H+ + Hexanoyl-ACP + Malonyl-acyl-carrierprotein- -> CO2 + 3-oxooctanoyl-acp + ACP | cytosol | 2.3.1.179, 2.3.1.41 | GL538181_1_27 or GL538181_1_30 or GL538181_1_32 or GL538208_1_295 | -
(3R)-3-Hydroxyoctanoyl-[acyl-carrier-protein]:NADP+ oxidoreductase | NADP + (R)-3-Hydroxyoctanoyl-[acyl-carrier protein] <-> H+ + NADPH + 3-oxooctanoyl-acp | cytosol | 1.1.1.100 | GL538181_1_30 or GL538208_1_295 | -
3-oxoacyl-[acyl-carrier-protein] synthase (n-C12:1) | H+ + Malonyl-acyl-carrierprotein- + cis-dec-3-enoyl-[acyl-carrier protein] -> CO2 + ACP + 3-oxo-cis-dodec-5-enoyl-[acyl-carrier protein] | cytosol | 2.3.1.179, 2.3.1.41 | GL538181_1_27 | -
3-oxoacyl-[acyl-carrier-protein] reductase (n-C12:1) | H+ + NADPH + 3-oxo-cis-dodec-5-enoyl-[acyl-carrier protein] <-> NADP + (R)-3-hydroxy-cis-dodec-5-enoyl-[acyl-carrier protein] | cytosol | 1.1.1.100 | GL538181_1_30 | -
3-oxoacyl-[acyl-carrier-protein] synthase (n-C14:1) | H+ + Malonyl-acyl-carrierprotein- + cis-dodec-5-enoyl-[acyl-carrier protein] -> CO2 + ACP + 3-oxo-cis-myristol-7-eoyl-[acyl-carrier protein] | cytosol | 2.3.1.179, 2.3.1.41 | GL538181_1_27 | -
3-oxoacyl-[acyl-carrier-protein] reductase (n-C14:1) | H+ + NADPH + 3-oxo-cis-myristol-7-eoyl-[acyl-carrier protein] <-> NADP + (R)-3-hydroxy-cis-myristol-7-eoyl-[acyl-carrier protein] | cytosol | 1.1.1.100 | GL538181_1_30 | -
3-oxoacyl-[acyl-carrier-protein] synthase (n-C16:1) | H+ + Malonyl-acyl-carrierprotein- + Tetradecenoyl-ACP -> CO2 + ACP + 3-oxo-cis-palm-9-eoyl-[acyl-carrier protein] | cytosol | 2.3.1.179, 2.3.1.41 | GL538181_1_27 | -
3-oxoacyl-[acyl-carrier-protein] reductase (n-C16:1) | H+ + NADPH + 3-oxo-cis-palm-9-eoyl-[acyl-carrier protein] <-> NADP + (R)-3-hydroxy-cis-palm-9-eoyl-[acyl-carrier protein] | cytosol | 1.1.1.100 | GL538181_1_30 | -
3-oxoacyl-[acyl-carrier-protein] synthase (n-C18:0) | H+ + Malonyl-acyl-carrierprotein- + Palmitoyl-ACP -> CO2 + ACP + 3-Oxooctadecanoyl-[acyl-carrier protein] | cytosol | 2.3.1.179, 2.3.1.41 | GL538181_1_27 | -
3-oxoacyl-[acyl-carrier-protein] reductase (n-C18:0) | H+ + NADPH + 3-Oxooctadecanoyl-[acyl-carrier protein] <-> NADP + R-3-Hydroxyoctadecanoyl-acyl-carrierprotein- | cytosol | 1.1.1.100 | GL538181_1_30 | -
3-oxoacyl-[acyl-carrier-protein] synthase (n-C18:1) | H+ + Malonyl-acyl-carrierprotein- + Hexadecenoyl-ACP -> CO2 + ACP + 3-oxo-cis-vacc-11-enoyl-[acyl-carrier protein] | cytosol | 2.3.1.179, 2.3.1.41 | GL538181_1_27 | -
3-oxoacyl-[acyl-carrier-protein] reductase (n-C18:1) | H+ + NADPH + 3-oxo-cis-vacc-11-enoyl-[acyl-carrier protein] <-> NADP + (R)-3-hydroxy-cis-vacc-11-enoyl-[acyl-carrier protein] | cytosol | 1.1.1.100 | GL538181_1_30 | -
b-ketoacyl synthetase (Iso-C14:0) | 12 H+ + 8 NADPH + 4 Malonyl-acyl-carrierprotein- + Iso-C6:0 ACP -> 4 H2O + 4 CO2 + 8 NADP + 4 ACP + Iso-C14:0 ACP | cytosol | 2.3.1.179, 2.3.1.41 | GL538181_1_27 | -
b-ketoacyl synthetase (Iso-C15:0) | 12 H+ + 8 NADPH + 4 Malonyl-acyl-carrierprotein- + Iso-C7:0 ACP -> 4 H2O + 4 CO2 + 8 NADP + 4 ACP + iso-C15:0 ACP | cytosol | 2.3.1.179, 2.3.1.41 | GL538181_1_27 | -
b-ketoacyl synthetase (C15:0) | 15 H+ + 10 NADPH + 5 Malonyl-acyl-carrierprotein- + Fatty Acid (n-C5:0 ACP) -> 5 H2O + 5 CO2 + 10 NADP + 5 ACP + pentadecanoyl-ACP (n-C15:0ACP) | cytosol | 2.3.1.179, 2.3.1.41 | GL538181_1_27 | -
b-ketoacyl synthetase (Iso-C16:0) | 15 H+ + 10 NADPH + 5 Malonyl-acyl-carrierprotein- + Iso-C6:0 ACP -> 5 H2O + 5 CO2 + 10 NADP + 5 ACP + Iso-C16:0 ACP | cytosol | 2.3.1.179, 2.3.1.41 | GL538181_1_27 | -
b-ketoacyl synthetase (C17:0) | 18 H+ + 12 NADPH + 6 Malonyl-acyl-carrierprotein- + Fatty Acid (n-C5:0 ACP) -> 6 H2O + 6 CO2 + 12 NADP + 6 ACP + heptadecanoyl-ACP (n-C17:0ACP) | cytosol | 2.3.1.179, 2.3.1.41 | GL538181_1_27 | -
Dodecanoyl-[acyl-carrier protein]:malonyl-CoA C-acyltransferase(decarboxylating, oxoacyl- and enoyl-reducing) | H+ + NADH + (2E)-Dodecenoyl-[acp] -> NAD + Dodecanoyl-ACP | cytosol | 2.3.1.85, 2.3.1.86 | GL538208_1_295 | -
(3R)-3-Hydroxybutanoyl-[acyl-carrier-protein] hydro-lyase | D-3-Hydroxyhexanoyl-[acp] <-> H2O + (2E)-Hexenoyl-[acp] | cytosol | 2.3.1.85, 2.3.1.86 | GL538181_1_30 or GL538208_1_295 | -
Hexanoyl-[acyl-carrier protein]:malonyl-CoA C-acyltransferase(decarboxylating, oxoacyl- and enoyl-reducing) | H+ + NADH + (2E)-Hexenoyl-[acp] -> NAD + Hexanoyl-ACP | cytosol | 2.3.1.85, 2.3.1.86 | GL538208_1_295 | -
(3R)-3-Hydroxypalmitoyl-[acyl-carrier-protein] hydro-lyase | R-3-hydroxypalmitoyl-acyl-carrierprotein- <-> H2O + (2E)-Hexadecenoyl-[acp] | cytosol | 2.3.1.85, 2.3.1.86 | GL538181_1_30 or GL538208_1_295 | -
Hexadecanoyl-[acyl-carrier protein]:malonyl-CoA C-acyltransferase(decarboxylating, oxoacyl- and enoyl-reducing) | H+ + NADH + (2E)-Hexadecenoyl-[acp] -> NAD + hexadecanoyl-acp | cytosol | 2.3.1.85, 2.3.1.86 | GL538208_1_295 | -
(3R)-3-Hydroxybutanoyl-[acyl-carrier-protein] hydro-lyase | (R)-3-Hydroxyoctanoyl-[acyl-carrier protein] -> H2O + (2E)-Octenoyl-[acp] | cytosol | 2.3.1.85, 2.3.1.86 | GL538181_1_30 or GL538208_1_295 | -
Octanoyl-[acyl-carrier protein]:malonyl-CoA C-acyltransferase(decarboxylating, oxoacyl- and enoyl-reducing) | H+ + NADH + (2E)-Octenoyl-[acp] -> NAD + Octanoyl-ACP | cytosol | 2.3.1.85, 2.3.1.86 | GL538208_1_295 | -
(3R)-3-Hydroxypalmitoyl-[acyl-carrier-protein] hydro-lyase | HMA <-> H2O + (2E)-Tetradecenoyl-[acp] | cytosol | 2.3.1.85, 2.3.1.86 | GL538181_1_30 or GL538208_1_295 | -
Tetradecanoyl-[acyl-carrier protein]:malonyl-CoA C-acyltransferase(decarboxylating, oxoacyl- and enoyl-reducing) | H+ + NADH + (2E)-Tetradecenoyl-[acp] -> NAD + Myristoyl-ACP | cytosol | 2.3.1.85, 2.3.1.86 | GL538208_1_295 | -
4-methyl-3-oxo-hexanoyl-ACP:NADP+ oxidoreductase | H+ + NADPH + 4-methyl-3-oxo-hexanoyl-ACP <-> NADP + 4-methyl-3-hydroxy-hexanoyl-ACP | cytosol | 1.1.1.100 | GL538181_1_30 | -
6-methyl-3-oxo-octanoyl-ACP:NADP+ oxidoreductase | H+ + NADPH + 6-methyl-3-oxo-octanoyl-ACP <-> NADP + 6-methyl-3-hydroxy-octanoyl-ACP | cytosol | 1.1.1.100 | GL538181_1_30 | -
8-methyl-3-oxo-decanoyl-ACP:NADP+ oxidoreductase | H+ + NADPH + 8-methyl-3-oxo-decanoyl-ACP <-> NADP + 8-methyl-3-hydroxy-decanoyl-ACP | cytosol | 1.1.1.100 | GL538181_1_30 | -
10-methyl-3-oxo-dodecanoyl-ACP:NADP+ oxidoreductase | H+ + NADPH + 10-methyl-3-oxo-dodecanoyl-ACP <-> NADP + 10-methyl-3-hydroxy-dodecanoyl-ACP | cytosol | 1.1.1.100 | GL538181_1_30 | -
12-methyl-3-oxo-tetra-decanoyl-ACP:NADP+ oxidoreductase | H+ + NADPH + 12-methyl-3-oxo-tetra-decanoyl-ACP <-> NADP + 12-methyl-3-hydroxy-tetra-decanoyl-ACP | cytosol | 1.1.1.100 | GL538181_1_30 | -
14-methyl-3-oxo-hexa-decanoyl-ACP:NADP+ oxidoreductase | H+ + NADPH + 14-methyl-3-oxo-hexa-decanoyl-ACP <-> NADP + 14-methyl-3-hydroxy-hexa-decanoyl-ACP | cytosol | 1.1.1.100 | GL538181_1_30 | -
5-methyl-3-oxo-hexanoyl-ACP:NADP+ oxidoreductase | H+ + NADPH + 5-methyl-3-oxo-hexanoyl-ACP <-> NADP + 5-methyl-3-hydroxy-hexanoyl-ACP | cytosol | 1.1.1.100 | GL538181_1_30 | -
7-methyl-3-oxo-octanoyl-ACP:NADP+ oxidoreductase | H+ + NADPH + 7-methyl-3-oxo-octanoyl-ACP <-> NADP + 7-methyl-3-hydroxy-octanoyl-ACP | cytosol | 1.1.1.100 | GL538181_1_30 | -
9-methyl-3-oxo-decanoyl-ACP:NADP+ oxidoreductase | H+ + NADPH + 9-methyl-3-oxo-decanoyl-ACP <-> NADP + 9-methyl-3-hydroxy-decanoyl-ACP | cytosol | 1.1.1.100 | GL538181_1_30 | -
11-methyl-3-oxo-dodecanoyl-ACP:NADP+ oxidoreductase | H+ + NADPH + 11-methyl-3-oxo-dodecanoyl-ACP <-> NADP + 11-methyl-3-hydroxy-dodecanoyl-ACP | cytosol | 1.1.1.100 | GL538181_1_30 | -
13-methyl-3-oxo-tetra-decanoyl-ACP:NADP+ oxidoreductase | H+ + NADPH + 13-methyl-3-oxo-tetra-decanoyl-ACP <-> NADP + 13-methyl-3-hydroxy-tetra-decanoyl-ACP | cytosol | 1.1.1.100 | GL538181_1_30 | -
15-methyl-3-oxo-hexa-decanoyl-ACP:NADP+ oxidoreductase | H+ + NADPH + 15-methyl-3-oxo-hexa-decanoyl-ACP <-> NADP + 15-methyl-3-hydroxy-hexa-decanoyl-ACP | cytosol | 1.1.1.100 | GL538181_1_30 | -
4-methyl-3-oxo-pentanoyl-ACP:NADP+ oxidoreductase | H+ + NADPH + 4-methyl-3-oxo-pentanoyl-ACP <-> NADP + 4-methyl-3-hydroxy-pentanoyl-ACP | cytosol | 1.1.1.100 | GL538181_1_30 | -
6-methyl-3-oxo-heptanoyl-ACP:NADP+ oxidoreductase | H+ + NADPH + 6-methyl-3-oxo-heptanoyl-ACP <-> NADP + 6-methyl-3-hydroxy-heptanoyl-ACP | cytosol | 1.1.1.100 | GL538181_1_30 | -
8-methyl-3-oxo-nonanoyl-ACP:NADP+ oxidoreductase | H+ + NADPH + 8-methyl-3-oxo-nonanoyl-ACP <-> NADP + 8-methyl-3-hydroxy-nonanoyl-ACP | cytosol | 1.1.1.100 | GL538181_1_30 | -
10-methyl-3-oxo-undecanoyl-ACP:NADP+ oxidoreductase | H+ + NADPH + 10-methyl-3-oxo-undecanoyl-ACP <-> NADP + 10-methyl-3-hydroxy-undecanoyl-ACP | cytosol | 1.1.1.100 | GL538181_1_30 | -
12-methyl-3-oxo-tridecanoyl-ACP:NADP+ oxidoreductase | H+ + NADPH + 12-methyl-3-oxo-tridecanoyl-ACP <-> NADP + 12-methyl-3-hydroxy-tridecanoyl-ACP | cytosol | 1.1.1.100 | GL538181_1_30 | -
14-methyl-3-oxo-pentadecanoyl-ACP:NADP+ oxidoreductase | H+ + NADPH + 14-methyl-3-oxo-pentadecanoyl-ACP <-> NADP + 14-methyl-3-hydroxy-pentadecanoyl-ACP | cytosol | 1.1.1.100 | GL538181_1_30 | -
3-Hydroxyoctodecanoyl-ACP:NADP+ oxidoreductase | H+ + NADPH + 3-Oxooctodecanoyl-ACP <-> NADP + 3-Hydroxyoctodecanoyl-ACP | cytosol | 1.1.1.100 | GL538181_1_30 | -
butanoyl-CoA:carbon-dioxide ligase (ADP-forming) | 4 H+ + ATP + H2CO3 + Butyryl-CoA -> Phosphate + ADP + Ethylmalonyl-CoA | cytosol | 6.4.1.3 | GL538208_1_771 | -